Streptococcus_criceti_MAG_01_testmultiplegenomes (TheMEMOLab/SalmonMicrobialGenomeAtlas_SMGA): Vitamin B12 metabolism
Organism: Streptococcus criceti
8 reactions.

1. Cobinamide adenyltransferase (CBIAT), EC 2.5.1.17
   ATP + Cobinamide + H+ <=> Adenosyl cobinamide + triphosphate(5-)  (cytosol)

2. Adenosyl cobinamide kinase (ADOCBIK), EC 2.7.1.156
   Adenosyl cobinamide + ATP => Adenosyl cobinamide phosphate + ADP + H+  (cytosol)

3. Adenosyl cobinamide phosphate guanyltransferase (ACBIPGT), EC 2.7.7.62
   Adenosyl cobinamide phosphate + GTP + H+ => Adenosine-GDP-cobinamide + Diphosphate  (cytosol)

4. Adenosylcobalamin 5-phosphate synthase (ADOCBLS), EC 2.7.8.26
   Adenosine-GDP-cobinamide + N1-(alpha-D-ribosyl)-5,6-dimethylbenzimidazole => Adenosylcobalamin + GMP + H+  (cytosol)

5. alpha-ribazole 5-phosphate phosphatase (RZ5PP), EC 3.1.3.73
   N1-(5-Phospho-alpha-D-ribosyl)-5,6-dimethylbenzimidazole + H2O => phosphate + N1-(alpha-D-ribosyl)-5,6-dimethylbenzimidazole  (cytosol)

6. uroporphyrinogen methyltransferase (UPP3MT), EC 2.1.1.107
   2 S-Adenosyl-L-methionine + Uroporphyrinogen III => 2 S-Adenosyl-L-homocysteine + dihydrosirohydrochlorin + H+  (cytosol)

7. sirohydrochlorin dehydrogenase (NAD) (SHCHD2), EC 1.3.1.76
   dihydrosirohydrochlorin + NAD+ => H+ + NADH + sirohydrochlorin  (cytosol)

8. sirohydrochlorin ferrochelatase (SHCHF), EC 4.99.1.4
   Fe2+ + sirohydrochlorin => 3 H+ + Siroheme  (cytosol)